Peptidoglycan biosynthesis in Ethanoligenens harbinense
Subsystem of 253239.0 (lanl/friendlyNets), a genome-scale metabolic model of Ethanoligenens harbinense. It holds 7 reactions and 8 genes.
The model file names no subsystems; reactions are grouped by the subsystem or pathway that their identifiers have in BiGG, VMH, KEGG or MetaCyc, so a group may be only a fragment of its pathway.

1. UDP-N-acetylmuramoyl-L-alanyl-D-glutamyl-L-lysine:alanyl-D-alanine, EC 6.3.2.10
   Ala-Ala + UDP-N-acetylmuramoyl-L-alanyl-gamma-D-glutamyl-L-lysine + ATP → ADP + Phosphate + H+ + UDPMurAc(oyl-L-Ala-D-gamma-Glu-L-Lys-D-Ala-D-Ala)  (cytosol)
   Genes: WP_013485919.1

2. UDPMurAc(oyl-L-Ala-D-gamma-Glu-L-Lys-D-Ala-D-Ala):undecaprenyl-phosphate phospho-N-acetylmuramoyl-pentapeptide-transferase, EC 2.7.8.13
   Undecaprenylphosphate + UDPMurAc(oyl-L-Ala-D-gamma-Glu-L-Lys-D-Ala-D-Ala) ⇌ MurAc(oyl-L-Ala-D-gamma-Glu-L-Lys-D-Ala-D-Ala)-diphospho- undecaprenol + UMP  (cytosol)
   Genes: WP_013485918.1

3. UDP-N-acetylmuramoyl-L-alanyl-gamma-D-glutamyl-meso-2,6-diaminopimeloyl-D-alanyl-D-alanine:undecaprenyl-phosphate phospho-N-acetylmuramoyl-pentapeptide-transferase, EC 2.7.8.13
   UDP-N-acetylmuramoyl-L-alanyl-D-glutamyl-6-carboxy-L-lysyl-D-alanyl- D-alanine + Undecaprenylphosphate ⇌ UMP + Undecaprenyl-diphospho-N-acetylmuramoyl-L-alanyl-D-glutamyl-meso-2-6-diaminopimeloyl-D-alanyl-D-alanine  (cytosol)
   Genes: WP_013485918.1

4. UDP-N-acetyl-D-glucosamine:undecaprenyl-diphospho-N-acetylmuramoyl-L-alanyl-gamma-D-glutamyl-meso-2,6-diaminopimeloyl-D-alanyl-D-alanine 4-beta-N-acetylglucosaminlytransferase, EC 2.4.1.227
   UDP-N-acetylglucosamine + Undecaprenyl-diphospho-N-acetylmuramoyl-L-alanyl-D-glutamyl-meso-2-6-diaminopimeloyl-D-alanyl-D-alanine ⇌ UDP + Undecaprenyl-diphospho-N-acetylmuramoyl--N-acetylglucosamine-L-ala-D-glu-meso-2-6-diaminopimeloyl-D-ala-D-ala  (cytosol)
   Genes: WP_013484423.1

5. UDP-N-acetyl-D-glucosamine:N-acetyl-alpha-D-muramyl(oyl-L-Ala-gamma-D-Glu-L-Lys-D-Ala-D-Ala)-diphosphoundecaprenol 4-beta-N-acetylglucosaminlytransferase, EC 2.4.1.227
   UDP-N-acetylglucosamine + MurAc(oyl-L-Ala-D-gamma-Glu-L-Lys-D-Ala-D-Ala)-diphospho- undecaprenol ⇌ UDP + Undecaprenyl-diphospho-N-acetylmuramoyl-(N-acetylglucosamine)-L-alanyl-gamma-D-glutamyl-L-lysyl-D-alanyl-D-alanine  (cytosol)
   Genes: WP_013484423.1

6. Undecaprenyl-diphospho-N-acetylmuramoyl-(N-acetylglucosamine)-L-alanyl-gamma-D-glutamyl-L-lysyl-D-alanyl-D-alanine:ammonia ligase (ADP-forming), EC 6.3.5.-
   Undecaprenyl-diphospho-N-acetylmuramoyl-(N-acetylglucosamine)-L-alanyl-gamma-D-glutamyl-L-lysyl-D-alanyl-D-alanine + ATP + NH3 → Undecaprenyl-diphospho-N-acetylmuramoyl-(N-acetylglucosamine)-L-alanyl-D-isoglutaminyl-L-lysyl-D-alanyl-D-alanine + ADP + Phosphate + H+  (cytosol)
   Genes: WP_120405735.1 or WP_049776639.1

7. Undecaprenyl-diphosphate phosphohydrolase, EC 3.6.1.27
   H2O + Bactoprenyl diphosphate → Phosphate + 2 H+ + Undecaprenylphosphate  (cytosol)
   Genes: WP_041687636.1 or WP_013485037.1 or WP_013485798.1

Genes: WP_013484423.1, WP_013485918.1, WP_120405735.1, WP_049776639.1, WP_013485919.1, WP_041687636.1, WP_013485037.1, WP_013485798.1